One subsystem of BO (cumbof/muODE), a genome-scale metabolic model of an organism or community that the file does not name: 5 reactions and 4 genes.

reaction | equation | compartment | EC | gene rule | PMID
Malonyl-CoA:[acyl-carrier-protein] S-malonyltransferase | Malonyl-CoA + ACP → CoA + Malonyl-acyl-carrierprotein- | cytosol | 2.3.1.85, 2.3.1.86 | CP012938_1_2779 or CP012938_1_3602 or CP012938_1_3805 or CP012938_1_817 | -
myristate-[acyl-carrier-protein] ligase | ATP + ACP + Myristic acid → H+ + AMP + PPi + Myristoyl-ACP | cytosol | 6.2.1.20 | CP012938_1_3602 | -
laurate-[acyl-carrier-protein] ligase | ATP + ACP + ddca → H+ + AMP + PPi + Dodecanoyl-ACP | cytosol | 6.2.1.20 | CP012938_1_3602 | -
acyl-[acyl-carrier-protein] synthetase  (n-C10:0) | ATP + ACP + Decanoate → H+ + AMP + PPi + Decanoyl-ACP | cytosol | 6.2.1.20 | CP012938_1_3602 | -
acyl-[acyl-carrier-protein] synthetase  (n-C8:0) | ATP + ACP + octanoate → H+ + AMP + PPi + Octanoyl-ACP | cytosol | 6.2.1.20 | CP012938_1_3602 | -

Genes: CP012938_1_2779, CP012938_1_3602, CP012938_1_3805, CP012938_1_817

Subsystem: mycobactin biosynthesis